Pathway: Biosynthesis of cofactors - Streptomyces rimosus (part 1 of 2)
KEGG pathway srim01240
Organism: Streptomyces rimosus (Prokaryotes > Bacteria > Actinomycetota > Streptomyces)
Derived from the reference map by orthology, which does not show that the pathway is active here.
Only part of this genome's gene assignments is listed here.
Class: Pathway map

[Heme biosynthesis, bacteria, glutamyl-tRNA => coproporphyrin III => heme (module M00926, complete in this genome)]
1. L-Glutamyl-tRNA(Glu) => (S)-4-Amino-5-oxopentanoate. L-Glutamyl-tRNA(Glu) + NADPH + H+ <=> (S)-4-Amino-5-oxopentanoate + tRNA(Glu) + NADP+ (R04109, EC 1.2.1.70). Catalysed by glutamyl-tRNA reductase: CP984_21375.
2. (S)-4-Amino-5-oxopentanoate => 5-Aminolevulinate. 5-Aminolevulinate <=> (S)-4-Amino-5-oxopentanoate (R02272, EC 5.4.3.8). Catalysed by glutamate-1-semialdehyde 2,1-aminomutase: hemL (CP984_21590).
3. 5-Aminolevulinate => Porphobilinogen. 2 5-Aminolevulinate <=> Porphobilinogen + 2 H2O (R00036, EC 4.2.1.24). Catalysed by porphobilinogen synthase: hemB (CP984_21390).
4. Porphobilinogen => Hydroxymethylbilane. 4 Porphobilinogen + H2O <=> Hydroxymethylbilane + 4 Ammonia (R00084, EC 2.5.1.61). Catalysed by hydroxymethylbilane synthase: hemC (CP984_00850), CP984_10325, CP984_21380.
5. Hydroxymethylbilane => Uroporphyrinogen III. Hydroxymethylbilane <=> Uroporphyrinogen III + H2O (R03165, EC 4.2.1.75). Catalysed by uroporphyrinogen-III synthase: CP984_25335; uroporphyrinogen III methyltransferase / synthase: CP984_21385.
6. Uroporphyrinogen III => Coproporphyrinogen III. Uroporphyrinogen III <=> Coproporphyrinogen III + 4 CO2 (R03197, EC 4.1.1.37). Catalysed by uroporphyrinogen decarboxylase: hemE (CP984_08665).
7. Coproporphyrinogen III => Coproporphyrin III. Coproporphyrinogen III + 3 Oxygen <=> Coproporphyrin III + 3 Hydrogen peroxide (R04178, EC 1.3.3.15). Catalysed by protoporphyrinogen/coproporphyrinogen III oxidase: hemG (CP984_08635), CP984_18015, CP984_35405, hemG (CP984_36845).
8. Coproporphyrin III => Fe-coproporphyrin III. Fe-coproporphyrin III + 2 H+ <=> Coproporphyrin III + Fe2+ (R11329, EC 4.99.1.9). Catalysed by protoporphyrin/coproporphyrin ferrochelatase: CP984_09850.
9. Fe-coproporphyrin III => Heme. Fe-coproporphyrin III + 2 Hydrogen peroxide <=> Heme + 2 CO2 + 4 H2O (R11522, EC 1.3.98.5). Catalysed by hydrogen peroxide-dependent heme synthase: CP984_08630.

[Siroheme biosynthesis, glutamyl-tRNA => siroheme (module M00846, complete in this genome)]
1. L-Glutamyl-tRNA(Glu) => (S)-4-Amino-5-oxopentanoate. Reaction R04109 (CP984_21375), as in step 1 of module M00926.
2. (S)-4-Amino-5-oxopentanoate => 5-Aminolevulinate. Reaction R02272 (hemL), as in step 2 of module M00926.
3. 5-Aminolevulinate => Porphobilinogen. Reaction R00036 (hemB), as in step 3 of module M00926.
4. Porphobilinogen => Hydroxymethylbilane. Reaction R00084 (hemC, CP984_10325, CP984_21380), as in step 4 of module M00926.
5. Hydroxymethylbilane => Uroporphyrinogen III. Reaction R03165 (CP984_25335, CP984_21385), as in step 5 of module M00926.
6. Uroporphyrinogen III => Precorrin 2. 2 S-Adenosyl-L-methionine + Uroporphyrinogen III <=> 2 S-Adenosyl-L-homocysteine + Precorrin 2 (R03194, EC 2.1.1.107). Catalysed by uroporphyrin-III C-methyltransferase / precorrin-2 dehydrogenase / sirohydrochlorin ferrochelatase: cobA (CP984_33860); uroporphyrinogen III methyltransferase / synthase: CP984_21385.
7. Precorrin 2 => Sirohydrochlorin. Precorrin 2 + NAD+ <=> Sirohydrochlorin + NADH + H+ (R03947, EC 1.3.1.76). Catalysed by uroporphyrin-III C-methyltransferase / precorrin-2 dehydrogenase / sirohydrochlorin ferrochelatase: cobA.
8. Sirohydrochlorin => Siroheme. Siroheme + 2 H+ <=> Fe2+ + Sirohydrochlorin (R02864, EC 4.99.1.4). Catalysed by uroporphyrin-III C-methyltransferase / precorrin-2 dehydrogenase / sirohydrochlorin ferrochelatase: cobA.

[NAD biosynthesis, aspartate => quinolinate => NAD (module M00115, complete in this genome)]
1. L-Aspartate => Iminoaspartate. L-Aspartate + Oxygen <=> Iminoaspartate + Hydrogen peroxide (R00481, EC 1.4.3.16). Catalysed by L-aspartate oxidase: CP984_17105.
2. Iminoaspartate => Quinolinate. Quinolinate + 2 H2O + Orthophosphate <=> Iminoaspartate + Glycerone phosphate (R04292, EC 2.5.1.72). Catalysed by quinolinate synthase: nadA (CP984_30085).
3. Quinolinate => Nicotinate D-ribonucleotide. Nicotinate D-ribonucleotide + Diphosphate + CO2 <=> Quinolinate + 5-Phospho-alpha-D-ribose 1-diphosphate (R03348, EC 2.4.2.19). Catalysed by nicotinate-nucleotide pyrophosphorylase (carboxylating): CP984_17100.
4. Nicotinate D-ribonucleotide => Deamino-NAD+. ATP + Nicotinate D-ribonucleotide <=> Diphosphate + Deamino-NAD+ (R03005, EC 2.7.7.18). Catalysed by nicotinate-nucleotide adenylyltransferase: CP984_27135.
5. Deamino-NAD+ => NAD+. ATP + Deamino-NAD+ + Ammonia <=> AMP + Diphosphate + NAD+ (R00189, EC 6.3.1.5). Catalysed by NAD+ synthase: CP984_11895. Alternatively: ATP + Deamino-NAD+ + L-Glutamine + H2O <=> AMP + Diphosphate + NAD+ + L-Glutamate (R00257, EC 6.3.5.1). Catalysed by NAD+ synthase (glutamine-hydrolysing): CP984_29610.

[Menaquinone biosynthesis, futalosine pathway (module M00930, complete in this genome)]
1. Chorismate => 3-[(1-Carboxyvinyl)oxy]benzoate. Chorismate <=> 3-[(1-Carboxyvinyl)oxy]benzoate + H2O (R10666, EC 4.2.1.151). Catalysed by chorismate dehydratase: CP984_21760.
2. 3-[(1-Carboxyvinyl)oxy]benzoate => 6-Amino-6-deoxyfutalosine. S-Adenosyl-L-methionine + 3-[(1-Carboxyvinyl)oxy]benzoate + H2O <=> 6-Amino-6-deoxyfutalosine + L-Methionine + HCO3- (R10667, EC 2.5.1.120). Catalysed by aminodeoxyfutalosine synthase: mqnE (CP984_21700).
3. 6-Amino-6-deoxyfutalosine => Futalosine. 6-Amino-6-deoxyfutalosine + H2O <=> Futalosine + Ammonia (R10695, EC 3.5.4.40). Catalysed by aminodeoxyfutalosine deaminase: CP984_10840.
4. Futalosine => Dehypoxanthine futalosine. Futalosine + H2O <=> Dehypoxanthine futalosine + Hypoxanthine (R08587, EC 3.2.2.26). Catalysed by futalosine hydrolase: CP984_15960.
5. Dehypoxanthine futalosine => Cyclic dehypoxanthine futalosine. Dehypoxanthine futalosine + S-Adenosyl-L-methionine <=> Cyclic dehypoxanthine futalosine + 5'-Deoxyadenosine + L-Methionine (R08588, EC 1.21.98.1). Catalysed by cyclic dehypoxanthinyl futalosine synthase: mqnC (CP984_21775).
6. Cyclic dehypoxanthine futalosine => 1,4-Dihydroxy-6-naphthoate. Cyclic dehypoxanthine futalosine <=> 1,4-Dihydroxy-6-naphthoate + Glycerone (R08589, EC 4.1.99.29). Catalysed by 5,8-dihydroxy-2-naphthoate synthase: CP984_15965.

[Pyrimidine ribonucleotide biosynthesis, UMP => UDP/UTP,CDP/CTP (module M00052, complete in this genome)]
1. UMP <=> UDP. ATP + UMP <=> ADP + UDP (R00158, EC 2.7.4.22). Catalysed by uridylate kinase: CP984_10930.
2. UDP <=> UTP. ATP + UDP <=> ADP + UTP (R00156, EC 2.7.4.6). Catalysed by nucleoside-diphosphate kinase: CP984_27010.
3. UTP => CTP. ATP + UTP + Ammonia <=> ADP + Orthophosphate + CTP (R00571, EC 6.3.4.2). Catalysed by CTP synthase: CP984_32180. Alternatively: ATP + UTP + L-Glutamine + H2O <=> ADP + Orthophosphate + CTP + L-Glutamate (R00573, EC 6.3.4.2). Catalysed by CTP synthase: CP984_32180.
4. CTP <=> CDP. ATP + CDP <=> ADP + CTP (R00570, EC 2.7.4.6). Catalysed by nucleoside-diphosphate kinase: CP984_27010.

[Pantothenate biosynthesis, valine/L-aspartate => pantothenate (module M00119, complete in this genome)]
1. L-Valine <=> 3-Methyl-2-oxobutanoic acid. L-Valine + 2-Oxoglutarate <=> 3-Methyl-2-oxobutanoic acid + L-Glutamate (R01214, EC 2.6.1.42). Catalysed by branched-chain amino acid aminotransferase: CP984_11500, CP984_33935.
2. 3-Methyl-2-oxobutanoic acid => 2-Dehydropantoate. 5,10-Methylenetetrahydrofolate + 3-Methyl-2-oxobutanoic acid + H2O <=> Tetrahydrofolate + 2-Dehydropantoate (R01226, EC 2.1.2.11). Catalysed by 3-methyl-2-oxobutanoate hydroxymethyltransferase: panB (CP984_29580).
3. 2-Dehydropantoate => (R)-Pantoate. (R)-Pantoate + NADP+ <=> 2-Dehydropantoate + NADPH + H+ (R02472, EC 1.1.1.169). Catalysed by 2-dehydropantoate 2-reductase: CP984_26375.
4. New starting compound: L-Aspartate => beta-Alanine. L-Aspartate <=> beta-Alanine + CO2 (R00489, EC 4.1.1.11). Catalysed by aspartate 1-decarboxylase: CP984_22205.
5. (R)-Pantoate + beta-Alanine => Pantothenate. ATP + (R)-Pantoate + beta-Alanine <=> AMP + Diphosphate + Pantothenate (R02473, EC 6.3.2.1). Catalysed by pantoate--beta-alanine ligase: CP984_17110.

[Coenzyme A biosynthesis, pantothenate => CoA (module M00120, complete in this genome)]
1. Pantothenate => D-4'-Phosphopantothenate. ATP + Pantothenate <=> ADP + D-4'-Phosphopantothenate (R03018, EC 2.7.1.33). Catalysed by type I pantothenate kinase: CP984_22430; type III pantothenate kinase: CP984_17095.
2. D-4'-Phosphopantothenate => (R)-4'-Phosphopantothenoyl-L-cysteine. CTP + D-4'-Phosphopantothenate + L-Cysteine <=> CMP + Diphosphate + (R)-4'-Phosphopantothenoyl-L-cysteine (R04231, EC 6.3.2.5). Catalysed by phosphopantothenoylcysteine decarboxylase / phosphopantothenate---cysteine ligase: coaBC (CP984_34295).
3. (R)-4'-Phosphopantothenoyl-L-cysteine => Pantetheine 4'-phosphate. (R)-4'-Phosphopantothenoyl-L-cysteine <=> Pantetheine 4'-phosphate + CO2 (R03269, EC 4.1.1.36). Catalysed by phosphopantothenoylcysteine decarboxylase / phosphopantothenate---cysteine ligase: coaBC.
4. Pantetheine 4'-phosphate => Dephospho-CoA. ATP + Pantetheine 4'-phosphate <=> Diphosphate + Dephospho-CoA (R03035, EC 2.7.7.3). Catalysed by pantetheine-phosphate adenylyltransferase: CP984_11205.
5. Dephospho-CoA => CoA. ATP + Dephospho-CoA <=> ADP + CoA (R00130, EC 2.7.1.24). Catalysed by dephospho-CoA kinase: CP984_31080.

[Biotin biosynthesis, pimeloyl-ACP/CoA => biotin (module M00123, complete in this genome)]
1. Pimeloyl-[acyl-carrier protein] => 8-Amino-7-oxononanoate. Pimeloyl-[acyl-carrier protein] + L-Alanine <=> 8-Amino-7-oxononanoate + Acyl-carrier protein + CO2 (R10124, EC 2.3.1.47). Catalysed by 8-amino-7-oxononanoate synthase: CP984_04505, CP984_37240.
2. New starting compound: Pimeloyl-CoA => 8-Amino-7-oxononanoate. Pimeloyl-CoA + L-Alanine <=> 8-Amino-7-oxononanoate + CoA + CO2 (R03210, EC 2.3.1.47). Catalysed by 8-amino-7-oxononanoate synthase: CP984_04505, CP984_37240.
3. 8-Amino-7-oxononanoate => 7,8-Diaminononanoate. S-Adenosyl-L-methionine + 8-Amino-7-oxononanoate <=> S-Adenosyl-4-methylthio-2-oxobutanoate + 7,8-Diaminononanoate (R03231, EC 2.6.1.62). Catalysed by adenosylmethionine---8-amino-7-oxononanoate aminotransferase: CP984_37230.
4. 7,8-Diaminononanoate => Dethiobiotin. ATP + 7,8-Diaminononanoate + CO2 <=> ADP + Orthophosphate + Dethiobiotin (R03182, EC 6.3.3.3). Catalysed by dethiobiotin synthetase: bioD (CP984_37225).
5. Dethiobiotin => Biotin. Dethiobiotin + Sulfur donor + 2 S-Adenosyl-L-methionine + 2 e- + 2 H+ <=> Biotin + 2 L-Methionine + 2 5'-Deoxyadenosine (R01078, EC 2.8.1.6). Catalysed by biotin synthase: bioB (CP984_37235).

[Adenine ribonucleotide biosynthesis, IMP => ADP,ATP (module M00049, complete in this genome)]
1. IMP => N6-(1,2-Dicarboxyethyl)-AMP. GTP + IMP + L-Aspartate <=> GDP + Orthophosphate + N6-(1,2-Dicarboxyethyl)-AMP (R01135, EC 6.3.4.4). Catalysed by adenylosuccinate synthase: CP984_04060, CP984_20800.
2. N6-(1,2-Dicarboxyethyl)-AMP => AMP. N6-(1,2-Dicarboxyethyl)-AMP <=> Fumarate + AMP (R01083, EC 4.3.2.2). Catalysed by adenylosuccinate lyase: CP984_37135.
3. AMP => ADP. ATP + AMP <=> 2 ADP (R00127, EC 2.7.4.3). Catalysed by adenylate kinase: CP984_22345.
4. ADP => ATP. ATP + NDP <=> ADP + Nucleoside triphosphate (R00331, EC 2.7.4.6). Catalysed by nucleoside-diphosphate kinase: CP984_27010.

[Lipoic acid biosynthesis, plants and bacteria, octanoyl-ACP => dihydrolipoyl-E2/H (module M00881, complete in this genome)]
1. Octanoyl-[acp] => [Lipoyl-carrier protein E2]-N6-octanoyl-L-lysine. Octanoyl-[acp] + Lipoyl-carrier protein E2 <=> [Lipoyl-carrier protein E2]-N6-octanoyl-L-lysine + Acyl-carrier protein (R12427, EC 2.3.1.181). Catalysed by lipoyl(octanoyl) transferase: lipB (CP984_29900).
2. [Lipoyl-carrier protein E2]-N6-octanoyl-L-lysine => Enzyme N6-(dihydrolipoyl)lysine. [Lipoyl-carrier protein E2]-N6-octanoyl-L-lysine + [Fe-S] cluster scaffold protein carrying a [4Fe-4S]2+ cluster + 2 S-Adenosyl-L-methionine + 2 Reduced [2Fe-2S] ferredoxin + 8 H+ <=> Enzyme N6-(dihydrolipoyl)lysine + [Fe-S] cluster scaffold protein + 2 Hydrogen sulfide + 4 Fe2+ + 2 L-Methionine + 2 5'-Deoxyadenosine + 2 Oxidized [2Fe-2S] ferredoxin (R12423, EC 2.8.1.8). Catalysed by lipoyl synthase: lipA (CP984_29895).
3. From the substrate of step 1: Octanoyl-[acp] => [Glycine cleavage system H]-N6-octanoyl-L-lysine. Octanoyl-[acp] + Glycine cleavage system H <=> [Glycine cleavage system H]-N6-octanoyl-L-lysine + Acyl-carrier protein (R12428, EC 2.3.1.181). Catalysed by lipoyl(octanoyl) transferase: lipB.
4. [Glycine cleavage system H]-N6-octanoyl-L-lysine => Dihydrolipoylprotein. [Glycine cleavage system H]-N6-octanoyl-L-lysine + [Fe-S] cluster scaffold protein carrying a [4Fe-4S]2+ cluster + 2 S-Adenosyl-L-methionine + 2 Reduced [2Fe-2S] ferredoxin + 8 H+ <=> Dihydrolipoylprotein + [Fe-S] cluster scaffold protein + 2 Hydrogen sulfide + 4 Fe2+ + 2 L-Methionine + 2 5'-Deoxyadenosine + 2 Oxidized [2Fe-2S] ferredoxin (R12424, EC 2.8.1.8). Catalysed by lipoyl synthase: lipA.

[Cobalamin biosynthesis, anaerobic, uroporphyrinogen III => sirohydrochlorin => cobyrinate a,c-diamide (module M00924, partly present)]
1. Uroporphyrinogen III => Precorrin 2. Reaction R03194 (cobA, CP984_21385), as in step 6 of module M00846.
2. Precorrin 2 => Sirohydrochlorin. Reaction R03947 (cobA), as in step 7 of module M00846.
3. Sirohydrochlorin => Cobalt-sirohydrochlorin. Reaction R05807.
4. Cobalt-sirohydrochlorin => Cobalt-factor III. Cobalt-sirohydrochlorin + S-Adenosyl-L-methionine <=> Cobalt-factor III + S-Adenosyl-L-homocysteine (R05808, EC 2.1.1.151). Catalysed by precorrin-2 C20-methyltransferase / precorrin-3B C17-methyltransferase: CP984_20345.
5. Cobalt-factor III => Cobalt-precorrin 4. Reaction R11580.
6. Cobalt-precorrin 4 => Cobalt-precorrin 5A. Cobalt-precorrin 4 + S-Adenosyl-L-methionine <=> Cobalt-precorrin 5A + S-Adenosyl-L-homocysteine (R05810, EC 2.1.1.271). Catalysed by precorrin-4/cobalt-precorrin-4 C11-methyltransferase: cobM (CP984_20305).
7. Cobalt-precorrin 5A => Cobalt-precorrin 5B. Cobalt-precorrin 5A + H2O <=> Cobalt-precorrin 5B + Acetaldehyde (R07772, EC 3.7.1.12). Catalysed by cobalt-precorrin 5A hydrolase: CP984_31670.
8. Cobalt-precorrin 5B => Cobalt-precorrin 6. Cobalt-precorrin 5B + S-Adenosyl-L-methionine <=> Cobalt-precorrin 6 + S-Adenosyl-L-homocysteine (R07773, EC 2.1.1.195). Catalysed by cobalt-precorrin-5B (C1)-methyltransferase: CP984_20315.
9. Cobalt-precorrin 6 => Cobalt-dihydro-precorrin 6. Cobalt-precorrin 6 + NADH + H+ <=> Cobalt-dihydro-precorrin 6 + NAD+ (R05812, EC 1.3.1.106). Catalysed by precorrin-6A/cobalt-precorrin-6A reductase: CP984_20320.
10. Cobalt-dihydro-precorrin 6 => Cobalt-precorrin 7. Cobalt-dihydro-precorrin 6 + S-Adenosyl-L-methionine <=> Cobalt-precorrin 7 + S-Adenosyl-L-homocysteine + CO2 (R07774, EC 2.1.1.196). Catalysed by precorrin-6B C5,15-methyltransferase / cobalt-precorrin-6B C5,C15-methyltransferase: CP984_20300, cbiE (CP984_33850).
11. Cobalt-precorrin 7 => Cobalt-precorrin 8. Cobalt-precorrin 7 + S-Adenosyl-L-methionine <=> Cobalt-precorrin 8 + S-Adenosyl-L-homocysteine (R07775, EC 2.1.1.289). Catalysed by precorrin-6B C5,15-methyltransferase / cobalt-precorrin-6B C5,C15-methyltransferase: CP984_20300, cbiE.
12. Cobalt-precorrin 8 <=> Cobyrinate (R05814, EC 5.4.99.60). Catalysed by precorrin-8X/cobalt-precorrin-8 methylmutase: CP984_20350.
13. Cobyrinate => Cob(II)yrinate a,c diamide. Cobyrinate + 2 L-Glutamine + 2 ATP + 2 H2O <=> Cob(II)yrinate a,c diamide + 2 L-Glutamate + 2 ADP + 2 Orthophosphate (R05815, EC 6.3.5.11). Catalysed by cobyrinic acid a,c-diamide synthase: CP984_01250, CP984_31685.

[Heme biosynthesis, plants and bacteria, glutamate => heme (module M00121, partly present)]
1. L-Glutamate => L-Glutamyl-tRNA(Glu). tRNA(Glu) + L-Glutamate + ATP <=> L-Glutamyl-tRNA(Glu) + Diphosphate + AMP (R05578, EC 6.1.1.17). Catalysed by glutamyl-tRNA synthetase: CP984_11385.
2. L-Glutamyl-tRNA(Glu) => (S)-4-Amino-5-oxopentanoate. Reaction R04109 (CP984_21375), as in step 1 of module M00926.
3. (S)-4-Amino-5-oxopentanoate => 5-Aminolevulinate. Reaction R02272 (hemL), as in step 2 of module M00926.
4. 5-Aminolevulinate => Porphobilinogen. Reaction R00036 (hemB), as in step 3 of module M00926.
5. Porphobilinogen => Hydroxymethylbilane. Reaction R00084 (hemC, CP984_10325, CP984_21380), as in step 4 of module M00926.
6. Hydroxymethylbilane => Uroporphyrinogen III. Reaction R03165 (CP984_25335, CP984_21385), as in step 5 of module M00926.
7. Uroporphyrinogen III => Coproporphyrinogen III. Reaction R03197 (hemE), as in step 6 of module M00926.
8. Coproporphyrinogen III => Protoporphyrinogen IX. Reaction R03220 or R06895.
9. Protoporphyrinogen IX => Protoporphyrin. Protoporphyrinogen IX + 3 Oxygen <=> Protoporphyrin + 3 Hydrogen peroxide (R03222, EC 1.3.3.4). Catalysed by protoporphyrinogen/coproporphyrinogen III oxidase: hemG, CP984_18015, CP984_35405. Alternatively: Protoporphyrinogen IX + 3 Quinone <=> Protoporphyrin + 3 Hydroquinone (R09489, EC 1.3.5.3). Catalysed by menaquinone-dependent protoporphyrinogen oxidase: CP984_01510, CP984_01560.
10. Protoporphyrin => Heme. Protoporphyrin + Fe2+ <=> Heme + 2 H+ (R00310, EC 4.98.1.1). Catalysed by protoporphyrin/coproporphyrin ferrochelatase: CP984_09850.

[Cobalamin biosynthesis, aerobic, uroporphyrinogen III => precorrin 2 => cobyrinate a,c-diamide (module M00925, partly present)]
1. Uroporphyrinogen III => Precorrin 2. Reaction R03194 (cobA, CP984_21385), as in step 6 of module M00846.
2. Precorrin 2 => Precorrin 3A. S-Adenosyl-L-methionine + Precorrin 2 <=> S-Adenosyl-L-homocysteine + Precorrin 3A + H+ (R03948, EC 2.1.1.130). Catalysed by precorrin-2 C20-methyltransferase / precorrin-3B C17-methyltransferase: CP984_20345.
3. Precorrin 3A => Precorrin 3B. Precorrin 3A + Oxygen + NADH + H+ <=> Precorrin 3B + NAD+ + H2O (R05217, EC 1.14.13.83). Catalysed by precorrin-3B synthase: cobG (CP984_20355).
4. Precorrin 3B => Precorrin 4. S-Adenosyl-L-methionine + Precorrin 3B <=> S-Adenosyl-L-homocysteine + Precorrin 4 (R05180, EC 2.1.1.131). Catalysed by precorrin-2 C20-methyltransferase / precorrin-3B C17-methyltransferase: CP984_20345.
5. Precorrin 4 => Precorrin 5. S-Adenosyl-L-methionine + Precorrin 4 <=> S-Adenosyl-L-homocysteine + Precorrin 5 (R05181, EC 2.1.1.133). Catalysed by precorrin-4/cobalt-precorrin-4 C11-methyltransferase: cobM.
6. Precorrin 5 => Precorrin 6X. Reaction R05219.
7. Precorrin 6X => Precorrin 6Y. Precorrin 6Y + NADP+ <=> Precorrin 6X + NADPH + H+ (R05150, EC 1.3.1.54). Catalysed by precorrin-6A/cobalt-precorrin-6A reductase: CP984_20320.
8. Precorrin 6Y => Precorrin 8X. 2 S-Adenosyl-L-methionine + Precorrin 6Y <=> 2 S-Adenosyl-L-homocysteine + Precorrin 8X + CO2 (R05149, EC 2.1.1.132). Catalysed by precorrin-6B C5,15-methyltransferase / cobalt-precorrin-6B C5,C15-methyltransferase: CP984_20300, cbiE.
9. Precorrin 8X <=> Hydrogenobyrinate (R05177, EC 5.4.99.61). Catalysed by precorrin-8X/cobalt-precorrin-8 methylmutase: CP984_20350.
10. Hydrogenobyrinate => Hydrogenobyrinate a,c diamide. Hydrogenobyrinate + 2 L-Glutamine + 2 ATP + 2 H2O <=> Hydrogenobyrinate a,c diamide + 2 Orthophosphate + 2 L-Glutamate + 2 ADP (R05224, EC 6.3.5.9). Catalysed by cobyrinic acid a,c-diamide synthase: CP984_01250, CP984_31685.
11. Hydrogenobyrinate a,c diamide => Cob(II)yrinate a,c diamide. Hydrogenobyrinate a,c diamide + Cobalt ion + ATP + H2O <=> Cob(II)yrinate a,c diamide + Orthophosphate + ADP + H+ (R05227, EC 6.6.1.2). Catalysed by cobaltochelatase CobN: cobN (CP984_20360).

[Cobalamin biosynthesis, cobyrinate a,c-diamide => cobalamin (module M00122, partly present)]
1. Cob(II)yrinate a,c diamide => Adenosyl cobyrinate a,c diamide. 2 ATP + 2 Cob(II)yrinate a,c diamide + [Reduced NADPH---hemoprotein reductase] <=> 2 Triphosphate + 2 Adenosyl cobyrinate a,c diamide + [Oxidized NADPH---hemoprotein reductase] (R12184, EC 2.5.1.17). Catalysed by cob(I)alamin adenosyltransferase: CP984_12445; cob(I)alamin adenosyltransferase: cobO (CP984_31690).
2. Adenosyl cobyrinate a,c diamide => Adenosyl cobyrinate hexaamide. Reaction R05225.
3. Adenosyl cobyrinate hexaamide => Adenosyl cobinamide. ATP + Adenosyl cobyrinate hexaamide + (R)-1-Aminopropan-2-ol <=> ADP + Orthophosphate + Adenosyl cobinamide (R07302, EC 6.3.1.10). Catalysed by adenosylcobinamide-phosphate synthase: CP984_31705.
4. Adenosyl cobinamide => Adenosyl cobinamide phosphate. Adenosyl cobinamide + ATP <=> Adenosyl cobinamide phosphate + ADP (R05221, EC 2.7.1.156). Catalysed by adenosylcobinamide kinase / adenosylcobinamide-phosphate guanylyltransferase: CP984_30020. Alternatively: Adenosyl cobinamide + GTP <=> Adenosyl cobinamide phosphate + GDP (R06558, EC 2.7.1.156). Catalysed by adenosylcobinamide kinase / adenosylcobinamide-phosphate guanylyltransferase: CP984_30020.
Alternative to steps 3-4: Adenosyl cobyrinate hexaamide => Adenosyl cobinamide phosphate. Adenosyl cobyrinate hexaamide + D-1-Aminopropan-2-ol O-phosphate + ATP <=> Adenosyl cobinamide phosphate + ADP + Orthophosphate (R06529, EC 6.3.1.10). Catalysed by adenosylcobinamide-phosphate synthase: CP984_31705.
5. Adenosyl cobinamide phosphate => Adenosine-GDP-cobinamide. Adenosyl cobinamide phosphate + GTP <=> Adenosine-GDP-cobinamide + Diphosphate (R05222, EC 2.7.7.62). Catalysed by adenosylcobinamide kinase / adenosylcobinamide-phosphate guanylyltransferase: CP984_30020.
6. New starting compound: Dimethylbenzimidazole => N1-(5-Phospho-alpha-D-ribosyl)-5,6-dimethylbenzimidazole. Nicotinate D-ribonucleotide + Dimethylbenzimidazole <=> Nicotinate + N1-(5-Phospho-alpha-D-ribosyl)-5,6-dimethylbenzimidazole + H+ (R04148, EC 2.4.2.21). Catalysed by nicotinate-nucleotide--dimethylbenzimidazole phosphoribosyltransferase: cobT (CP984_30010), cobT (CP984_33855).
7. N1-(5-Phospho-alpha-D-ribosyl)-5,6-dimethylbenzimidazole => alpha-Ribazole. N1-(5-Phospho-alpha-D-ribosyl)-5,6-dimethylbenzimidazole + H2O <=> alpha-Ribazole + Orthophosphate (R04594, EC 3.1.3.73). Catalysed by ribonuclease H / adenosylcobalamin/alpha-ribazole phosphatase: CP984_28805.
